One subsystem of BY (cumbof/muODE), a genome-scale metabolic model of an organism or community that the file does not name: 6 reactions and 5 genes.

reaction | equation | compartment | EC | gene rule | PMID
acetyl-CoA:L-serine O-acetyltransferase | Acetyl-CoA + L-Serine → CoA + O-Acetyl-L-serine | cytosol | 2.3.1.30 | CM170637_1_1266 | -
O3-acetyl-L-serine:hydrogen-sulfide 2-amino-2-carboxyethyltransferase | O-Acetyl-L-serine + H2S → Acetate + L-Cysteine | cytosol | 2.5.1.47 | CM170637_1_1267 or CM170637_1_4905 | -
O3-Acetyl-L-serine acetate-lyase (adding hydrogen sulfide) | O-Acetyl-L-serine + H2S2O3 ⇌ H+ + Acetate + S-sulfocysteine | cytosol | 2.5.1.47 | CM170637_1_1267 or CM170637_1_4905 | -
cysteine synthase (Selenide) | O-Acetyl-L-serine + Selenide ⇌ H+ + Acetate + L-Selenocysteine | cytosol | 2.5.1.47 | CM170637_1_1267 or CM170637_1_4905 | -
O3-Acetyl-L-serine acetate-lyase (adding hydrogen sulfide) | O-Acetyl-L-serine + Selenide → H+ + Acetate + Selenocysteine | cytosol | 2.5.1.47 | CM170637_1_1267 or CM170637_1_4905 | -
O3-acetyl-L-serine:thiosulfate 2-amino-2-carboxyethyltransferase (reducing, L-cysteine-forming) | O-Acetyl-L-serine + H2S2O3 + trdrd → H+ + Acetate + L-Cysteine + Sulfite + trdox | cytosol | 2.5.1.49 | CM170637_1_1267 or CM170637_1_4583 or CM170637_1_4823 or CM170637_1_4905 | -

Genes: CM170637_1_1266, CM170637_1_1267, CM170637_1_4905, CM170637_1_4583, CM170637_1_4823

Subsystem: L-cysteine biosynthesis I